Rhodosporidium toruloides-GEM_v1.3.0 (ranaabarghout/kinGEMs): Meiosis - yeast
Organism: Rhodotorula toruloides NP11
5 reactions and 10 genes.
The model file names no subsystems; reactions are grouped by the subsystem or pathway that their identifiers have in BiGG, VMH, KEGG or MetaCyc, so a group may be only a fragment of its pathway.

1. adenylate cyclase (r_0147), EC 4.6.1.1
   ATP -> 3',5'-cyclic AMP + diphosphate  (cytoplasm)
   Genes: RHTO_06310
   Rhea 15389; KEGG R00089; MetaNetX MNXR95444
   Note: Included by getModelFromHomology

2. D-fructose transport (r_1134)
   D-fructose [extracellular] + H+ [extracellular] -> D-fructose [cytoplasm] + H+ [cytoplasm]
   Genes: RHTO_00630 or RHTO_04057 or RHTO_04266 or RHTO_06016 or RHTO_06080
   Note: Included by getModelFromHomology

3. D-galactose transport (r_1135)
   D-galactose [extracellular] + H+ [extracellular] -> D-galactose [cytoplasm] + H+ [cytoplasm]
   Genes: RHTO_00630 or RHTO_03685 or RHTO_04057 or RHTO_06016 or RHTO_06080
   Note: Included by getModelFromHomology

4. D-mannose transport (r_1139)
   D-mannose [extracellular] + H+ [extracellular] -> D-mannose [cytoplasm] + H+ [cytoplasm]
   Genes: RHTO_00630 or RHTO_04057 or RHTO_04266 or RHTO_06016 or RHTO_06080
   Note: Included by getModelFromHomology

5. glucose transport (r_1166)
   D-glucose [extracellular] -> D-glucose [cytoplasm]
   Genes: RHTO_06080 or RHTO_01923 or RHTO_04266 or RHTO_00984 or RHTO_06016 or RHTO_03685 or RHTO_05157
   MetaNetX MNXR137960;MNXR138465
   Note: Differential proteomics expression